One subsystem of AGORA2 Klebsiella pneumoniae subsp pneumoniae KPNIH9, a genome-scale metabolic model of Klebsiella pneumoniae subsp pneumoniae KPNIH9, version 2.01: 492 reactions (part 1 of 2).
Reactions are grouped by the subsystem they have in other AGORA2 strains.

1. (S)-propane-1,2-diol diffusion extracellular to periplasm
   (S)-propane-1,2-diol [extracellular] <=> (S)-propane-1,2-diol [periplasm]

2. S-Propane-1,2-diol facilitated transport, periplasmatic
   (S)-propane-1,2-diol [periplasm] <=> (S)-propane-1,2-diol [cytoplasm]

3. Propane-1,3-diol diffusion extracellular to periplasm
   Propane-1,3-diol [extracellular] <=> Propane-1,3-diol [periplasm]

4. 1,3-propanediol transporter via diffusion, periplasmatic
   Propane-1,3-diol [periplasm] <=> Propane-1,3-diol [cytoplasm]

5. 1,5-Diaminopentane diffusion extracellular to periplasm
   1,5-Diaminopentane [extracellular] <=> 1,5-Diaminopentane [periplasm]

6. Lysine/Cadaverine antiporter, periplasmatic
   1,5-Diaminopentane [cytoplasm] + H+ [periplasm] + L-lysine [periplasm] <=> 1,5-Diaminopentane [periplasm] + H+ [cytoplasm] + L-lysine [cytoplasm]

7. L-lysine reversible transport via proton symport, periplasmatic
   H+ [periplasm] + L-lysine [periplasm] <=> H+ [cytoplasm] + L-lysine [cytoplasm]

8. L-lysine transport out via proton antiport (cytoplasm to extracellular), periplasmatic
   H+ [periplasm] + L-lysine [cytoplasm] => H+ [cytoplasm] + L-lysine [periplasm]

9. L-lysine diffusion extracellular to periplasm
   L-lysine [extracellular] <=> L-lysine [periplasm]

10. 1,5-Diaminopentane (cadaverine) export, periplasmatic
   1,5-Diaminopentane [cytoplasm] => 1,5-Diaminopentane [periplasm]

11. 2-Demethylmenaquinone 8 diffusion extracellular to periplasm
   2-Demethylmenaquinone 8 [extracellular] <=> 2-Demethylmenaquinone 8 [periplasm]

12. 2-Demethylmenaquinone 8 uptake via ABC transporter, periplasmatic
   2-Demethylmenaquinone 8 [periplasm] + ATP [cytoplasm] + H2O [cytoplasm] => 2-Demethylmenaquinone 8 [cytoplasm] + ADP [cytoplasm] + H+ [cytoplasm] + phosphate [cytoplasm]

13. 2-Hydroxyphenylacetate diffusion extracellular to periplasm
   2-Hydroxyphenylacetate [extracellular] <=> 2-Hydroxyphenylacetate [periplasm]

14. 2-Hydroxyphenylacetate transport in via proton symport reversible, periplasmatic
   2-Hydroxyphenylacetate [periplasm] + H+ [periplasm] <=> 2-Hydroxyphenylacetate [cytoplasm] + H+ [cytoplasm]

15. (3,4-dihydroxyphenyl)acetate diffusion extracellular to periplasm
   (3,4-dihydroxyphenyl)acetate [extracellular] <=> (3,4-dihydroxyphenyl)acetate [periplasm]

16. (3,4-dihydroxyphenyl)acetate transport in via proton symport reversible, periplasmatic
   (3,4-dihydroxyphenyl)acetate [periplasm] + H+ [periplasm] <=> (3,4-dihydroxyphenyl)acetate [cytoplasm] + H+ [cytoplasm]

17. L-dopa diffusion extracellular to periplasm
   L-dopa [extracellular] <=> L-dopa [periplasm]

18. L-Dopa/Dopamine antiport, periplasmatic
   L-dopa [periplasm] + Dopamine [cytoplasm] <=> L-dopa [cytoplasm] + Dopamine [periplasm]

19. Dopamine diffusion extracellular to periplasm
   Dopamine [extracellular] <=> Dopamine [periplasm]

20. 3-Hydroxyphenylacetate diffusion extracellular to periplasm
   3-Hydroxyphenylacetate [extracellular] <=> 3-Hydroxyphenylacetate [periplasm]

21. 3-Hydroxyphenylacetate transport in via proton symport reversible, periplasmatic
   3-Hydroxyphenylacetate [periplasm] + H+ [periplasm] <=> 3-Hydroxyphenylacetate [cytoplasm] + H+ [cytoplasm]

22. 4-Aminobutanoate diffusion extracellular to periplasm
   4-Aminobutanoate [extracellular] <=> 4-Aminobutanoate [periplasm]

23. Transport of 4-Aminobutyrate  via Proton Symport, Reversible, periplasmatic
   4-Aminobutanoate [periplasm] + H+ [periplasm] <=> 4-Aminobutanoate [cytoplasm] + H+ [cytoplasm]

24. (4-hydroxyphenyl)acetaldehyde diffusion extracellular to periplasm
   (4-hydroxyphenyl)acetaldehyde [extracellular] <=> (4-hydroxyphenyl)acetaldehyde [periplasm]

25. (4-hydroxyphenyl)acetaldehyde transport in via proton symport reversible, periplasmatic
   (4-hydroxyphenyl)acetaldehyde [periplasm] + H+ [periplasm] <=> (4-hydroxyphenyl)acetaldehyde [cytoplasm] + H+ [cytoplasm]

26. 5-aminosalicylic acid (Mesalamine) diffusion extracellular to periplasm
   5-Aminosalicylic Acid (Mesalamine) [extracellular] <=> 5-Aminosalicylic Acid (Mesalamine) [periplasm]

27. 5-aminosalicylic acid permease, periplasmatic
   5-Aminosalicylic Acid (Mesalamine) [periplasm] <=> 5-Aminosalicylic Acid (Mesalamine) [cytoplasm]

28. 5-Fluorouracil diffusion extracellular to periplasm
   5-Fluorouracil [extracellular] <=> 5-Fluorouracil [periplasm]

29. 5-Fluorouracil transport via Faciliated Diffusion, periplasmatic
   5-Fluorouracil [periplasm] <=> 5-Fluorouracil [cytoplasm]

30. 7-Aminoclonazepam diffusion extracellular to periplasm
   7-Aminoclonazepam [extracellular] <=> 7-Aminoclonazepam [periplasm]

31. L-arabinitol diffusion extracellular to periplasm
   L-arabinitol [extracellular] <=> L-arabinitol [periplasm]

32. L-Arabitol Transport in via Proton Symporter, periplasmatic
   L-arabinitol [periplasm] + H+ [periplasm] <=> L-arabinitol [cytoplasm] + H+ [cytoplasm]

33. N-Acetyl-5-Aminosalicylic Acid permease, periplasmatic
   N-Acetyl-5-Aminosalicylic Acid [cytoplasm] <=> N-Acetyl-5-Aminosalicylic Acid [periplasm]

34. N-Acetyl-5-Aminosalicylic Acid diffusion extracellular to periplasm
   N-Acetyl-5-Aminosalicylic Acid [extracellular] <=> N-Acetyl-5-Aminosalicylic Acid [periplasm]

35. acetaldehyde diffusion extracellular to periplasm
   Acetaldehyde [extracellular] <=> Acetaldehyde [periplasm]

36. Acetaldehyde Reversible Transport, periplasmatic
   Acetaldehyde [periplasm] <=> Acetaldehyde [cytoplasm]

37. N-acetyl-D-glucosamine diffusion extracellular to periplasm
   N-acetyl-D-glucosamine [extracellular] <=> N-acetyl-D-glucosamine [periplasm]

38. N-Acetyl-D-glucosamine transport via PEP:Pyr PTS, periplasmatic
   N-acetyl-D-glucosamine [periplasm] + Phosphoenolpyruvate [cytoplasm] => N-acetyl-D-glucosamine 6-phosphate(2-) [cytoplasm] + Pyruvate [cytoplasm]

39. N-Acetylisoniazid permease, periplasmatic
   N-Acetylisoniazid [cytoplasm] <=> N-Acetylisoniazid [periplasm]

40. N-Acetylisoniazid diffusion extracellular to periplasm
   N-Acetylisoniazid [extracellular] <=> N-Acetylisoniazid [periplasm]

41. (R)-Acetoin diffusion extracellular to periplasm
   (R)-Acetoin [extracellular] <=> (R)-Acetoin [periplasm]

42. R acetoin diffusion, periplasmatic
   (R)-Acetoin [periplasm] <=> (R)-Acetoin [cytoplasm]

43. acetate diffusion extracellular to periplasm
   Acetate [extracellular] <=> Acetate [periplasm]

44. acetate transporter, periplasmatic
   Acetate [periplasm] <=> Acetate [cytoplasm]

45. Adenosine diffusion extracellular to periplasm
   Adenosine [extracellular] <=> Adenosine [periplasm]

46. Adenosine Transport Cnt3, periplasmatic
   Adenosine [periplasm] + H+ [periplasm] <=> Adenosine [cytoplasm] + H+ [cytoplasm]

47. Adenosylcobalamin diffusion extracellular to periplasm
   Adenosylcobalamin [extracellular] <=> Adenosylcobalamin [periplasm]

48. Adenosylcobalamin transport via ABC system, periplasmatic
   Adenosylcobalamin [periplasm] + ATP [cytoplasm] + H2O [cytoplasm] => Adenosylcobalamin [cytoplasm] + ADP [cytoplasm] + H+ [cytoplasm] + phosphate [cytoplasm]

49. Release of B12 by SIMPle Diffusion, periplasmatic
   Adenosylcobalamin [cytoplasm] => Adenosylcobalamin [periplasm]

50. 2-Oxoglutarate diffusion extracellular to periplasm
   2-Oxoglutarate [extracellular] <=> 2-Oxoglutarate [periplasm]

51. 2-oxoglutarate reversible transport via symport, periplasmatic
   2-Oxoglutarate [periplasm] + H+ [periplasm] <=> 2-Oxoglutarate [cytoplasm] + H+ [cytoplasm]

52. L-alanyl-L-aspartate diffusion extracellular to periplasm
   L-alanyl-L-aspartate [extracellular] <=> L-alanyl-L-aspartate [periplasm]

53. L-alanyl-L-aspartate transport via ABC system, periplasmatic
   L-alanyl-L-aspartate [periplasm] + ATP [cytoplasm] + H2O [cytoplasm] => ADP [cytoplasm] + L-alanyl-L-aspartate [cytoplasm] + H+ [cytoplasm] + phosphate [cytoplasm]

54. L-alanyl-L-glutamine diffusion extracellular to periplasm
   L-alanyl-L-glutamine [extracellular] <=> L-alanyl-L-glutamine [periplasm]

55. L-alanyl-L-glutamine transport via ABC system, periplasmatic
   L-alanyl-L-glutamine [periplasm] + ATP [cytoplasm] + H2O [cytoplasm] => ADP [cytoplasm] + L-alanyl-L-glutamine [cytoplasm] + H+ [cytoplasm] + phosphate [cytoplasm]

56. L-alanyl-L-glutamate diffusion extracellular to periplasm
   L-alanyl-L-glutamate [extracellular] <=> L-alanyl-L-glutamate [periplasm]

57. L-alanyl-L-glutamate transport via ABC system, periplasmatic
   L-alanyl-L-glutamate [periplasm] + ATP [cytoplasm] + H2O [cytoplasm] => ADP [cytoplasm] + L-alanyl-L-glutamate [cytoplasm] + H+ [cytoplasm] + phosphate [cytoplasm]

58. L-alanylglycine diffusion extracellular to periplasm
   L-alanylglycine [extracellular] <=> L-alanylglycine [periplasm]

59. L-alanylglycine transport via ABC system, periplasmatic
   L-alanylglycine [periplasm] + ATP [cytoplasm] + H2O [cytoplasm] => ADP [cytoplasm] + L-alanylglycine [cytoplasm] + H+ [cytoplasm] + phosphate [cytoplasm]

60. L-alanyl-L-histidine diffusion extracellular to periplasm
   L-alanyl-L-histidine [extracellular] <=> L-alanyl-L-histidine [periplasm]

61. L-alanyl-L-histidine transport via ABC system, periplasmatic
   L-alanyl-L-histidine [periplasm] + ATP [cytoplasm] + H2O [cytoplasm] => ADP [cytoplasm] + L-alanyl-L-histidine [cytoplasm] + H+ [cytoplasm] + phosphate [cytoplasm]

62. L-alanyl-L-leucine diffusion extracellular to periplasm
   L-alanyl-L-leucine [extracellular] <=> L-alanyl-L-leucine [periplasm]

63. L-alanyl-L-leucine transport via ABC system, periplasmatic
   L-alanyl-L-leucine [periplasm] + ATP [cytoplasm] + H2O [cytoplasm] => ADP [cytoplasm] + L-alanyl-L-leucine [cytoplasm] + H+ [cytoplasm] + phosphate [cytoplasm]

64. L-alanyl-L-threonine diffusion extracellular to periplasm
   L-alanyl-L-threonine [extracellular] <=> L-alanyl-L-threonine [periplasm]

65. L-alanyl-L-threonine transport via ABC system, periplasmatic
   L-alanyl-L-threonine [periplasm] + ATP [cytoplasm] + H2O [cytoplasm] => ADP [cytoplasm] + L-alanyl-L-threonine [cytoplasm] + H+ [cytoplasm] + phosphate [cytoplasm]

66. D-alanine diffusion extracellular to periplasm
   D-alanine [extracellular] <=> D-alanine [periplasm]

67. D-Alanine Transport via Proton Symport, periplasmatic
   D-alanine [periplasm] + H+ [periplasm] <=> D-alanine [cytoplasm] + H+ [cytoplasm]

68. L-alanine diffusion extracellular to periplasm
   L-alanine [extracellular] <=> L-alanine [periplasm]

69. Transport of Alanine via Pat4, periplasmatic
   L-alanine [periplasm] <=> L-alanine [cytoplasm]

70. L-alanine transport in via proton symport, periplasmatic
   L-alanine [periplasm] + H+ [periplasm] => L-alanine [cytoplasm] + H+ [cytoplasm]

71. Allantoin diffusion extracellular to periplasm
   Allantoin [extracellular] <=> Allantoin [periplasm]

72. Allatoin transport in via proton symport, periplasmatic
   Allantoin [periplasm] + H+ [periplasm] <=> Allantoin [cytoplasm] + H+ [cytoplasm]

73. 7-Amino Nitrozepam diffusion extracellular to periplasm
   7-Amino Nitrozepam [extracellular] <=> 7-Amino Nitrozepam [periplasm]

74. Arabinotriose diffusion extracellular to periplasm
   Arabinotriose [extracellular] <=> Arabinotriose [periplasm]

75. L-arabinose diffusion extracellular to periplasm
   L-arabinose [extracellular] <=> L-arabinose [periplasm]

76. L-arabinose transport via ABC system, periplasmatic, EC 3.6.3.17
   L-arabinose [periplasm] + ATP [cytoplasm] + H2O [cytoplasm] => ADP [cytoplasm] + L-arabinose [cytoplasm] + H+ [cytoplasm] + phosphate [cytoplasm]

77. Arbutin diffusion extracellular to periplasm
   Arbutin [extracellular] <=> Arbutin [periplasm]

78. arbutin transport via PEP:Pyr PTS, periplasmatic
   Arbutin [periplasm] + Phosphoenolpyruvate [cytoplasm] => Arbutin 6-phosphate [cytoplasm] + Pyruvate [cytoplasm]

79. L-arginine diffusion extracellular to periplasm
   L-arginine [extracellular] <=> L-arginine [periplasm]

80. Y+Lat2 Utilized Transport, periplasmatic
   L-arginine [periplasm] + Ornithine [cytoplasm] <=> L-arginine [cytoplasm] + Ornithine [periplasm]

81. ornithine transport via ABC system, periplasmatic, EC 3.6.3.21
   ATP [cytoplasm] + H2O [cytoplasm] + Ornithine [periplasm] => ADP [cytoplasm] + H+ [cytoplasm] + Ornithine [cytoplasm] + phosphate [cytoplasm]

82. Ornithine diffusion extracellular to periplasm
   Ornithine [extracellular] <=> Ornithine [periplasm]

83. arsenite diffusion extracellular to periplasm
   arsenite [extracellular] <=> arsenite [periplasm]

84. arsenite transport via diffusion, periplasmatic
   arsenite [periplasm] <=> arsenite [cytoplasm]

85. arsenate diffusion extracellular to periplasm
   arsenate [extracellular] <=> arsenate [periplasm]

86. Arsenate transport via permease, periplasmatic
   arsenate [periplasm] <=> arsenate [cytoplasm]

87. L-aspartate diffusion extracellular to periplasm
   L-aspartate [extracellular] <=> L-aspartate [periplasm]

88. L-aspartate transport via ABC system, periplasmatic, EC 3.6.3.21
   L-aspartate [periplasm] + ATP [cytoplasm] + H2O [cytoplasm] => ADP [cytoplasm] + L-aspartate [cytoplasm] + H+ [cytoplasm] + phosphate [cytoplasm]

89. Aspartate transport via proton symport (2 H) irreversible, periplasmatic
   L-aspartate [periplasm] + 2 H+ [periplasm] => L-aspartate [cytoplasm] + 2 H+ [cytoplasm]

90. L-asparate transport via proton symport (3 H), periplasmatic
   L-aspartate [periplasm] + 3 H+ [periplasm] => L-aspartate [cytoplasm] + 3 H+ [cytoplasm]

91. (R)-3-hydroxybutyrate diffusion extracellular to periplasm
   (R)-3-hydroxybutyrate [extracellular] <=> (R)-3-hydroxybutyrate [periplasm]

92. Transport of (R)-3-hydroxybutanoate [extraorganism-cytosol](passive), periplasmatic
   (R)-3-hydroxybutyrate [periplasm] <=> (R)-3-hydroxybutyrate [cytoplasm]

93. R 2 3 Butanediol diffusion extracellular to periplasm
   R R 2 3 Butanediol [extracellular] <=> R R 2 3 Butanediol [periplasm]

94. R R butanediol transport inout via diffusion reversible, periplasmatic
   R R 2 3 Butanediol [cytoplasm] <=> R R 2 3 Butanediol [periplasm]

95. butanesulfonate diffusion extracellular to periplasm
   butanesulfonate [extracellular] <=> butanesulfonate [periplasm]

96. butanesulfonate transport via ABC system, periplasmatic
   ATP [cytoplasm] + butanesulfonate [periplasm] + H2O [cytoplasm] => ADP [cytoplasm] + butanesulfonate [cytoplasm] + H+ [cytoplasm] + phosphate [cytoplasm]

97. Benzamide transport via proton symport, periplasm
   Benzamide [periplasm] + H+ [periplasm] <=> Benzamide [cytoplasm] + H+ [cytoplasm]

98. beta-glucuronidase reaction product export Benzoate, periplasmatic
   benzoate [cytoplasm] => benzoate [periplasm]

99. benzoate diffusion extracellular to periplasm
   benzoate [extracellular] <=> benzoate [periplasm]

100. chenodeoxycholate diffusion extracellular to periplasm
   chenodeoxycholate [extracellular] <=> chenodeoxycholate [periplasm]

101. calcium(2+) diffusion extracellular to periplasm, EC 3.6.3.8
   calcium(2+) [extracellular] <=> calcium(2+) [periplasm]

102. Calcium transport via proton antiport, irreversible, periplasmatic
   calcium(2+) [periplasm] + H+ [cytoplasm] => calcium(2+) [cytoplasm] + H+ [periplasm]

103. Cob(I)alamin diffusion extracellular to periplasm
   Cob(I)alamin [extracellular] <=> Cob(I)alamin [periplasm]

104. Cob(1)alamin transport via ABC system, periplasmatic, EC 3.6.3.33
   ATP [cytoplasm] + Cob(I)alamin [periplasm] + H2O [cytoplasm] => ADP [cytoplasm] + Cob(I)alamin [cytoplasm] + H+ [cytoplasm] + phosphate [cytoplasm]

105. Cobalamin secretion, periplasmatic
   Cob(I)alamin [cytoplasm] => Cob(I)alamin [periplasm]

106. Cob(II)alamin diffusion extracellular to periplasm
   Cob(II)alamin [extracellular] <=> Cob(II)alamin [periplasm]

107. Cob(II)alamin transport via ABC system, periplasmatic
   ATP [cytoplasm] + Cob(II)alamin [periplasm] + H2O [cytoplasm] => ADP [cytoplasm] + Cob(II)alamin [cytoplasm] + H+ [cytoplasm] + phosphate [cytoplasm]

108. cadmium transport out via ABC system, periplasmatic
   ATP [cytoplasm] + Cadmium [cytoplasm] + H2O [cytoplasm] => ADP [cytoplasm] + Cadmium [periplasm] + H+ [cytoplasm] + phosphate [cytoplasm]

109. Cadmium diffusion extracellular to periplasm
   Cadmium [extracellular] <=> Cadmium [periplasm]

110. cellobiose diffusion extracellular to periplasm
   cellobiose [extracellular] <=> cellobiose [periplasm]

111. cellobiose transport via PEPPyr PTS, periplasmatic
   cellobiose [periplasm] + Phosphoenolpyruvate [cytoplasm] => 6-Phospho-beta-D-glucosyl-(1,4)-D-glucose [cytoplasm] + Pyruvate [cytoplasm]

112. L-cysteinylglycine diffusion extracellular to periplasm
   L-cysteinylglycine [extracellular] <=> L-cysteinylglycine [periplasm]

113. L-cysteinylglycine transport via ABC system, periplasmatic
   ATP [cytoplasm] + L-cysteinylglycine [periplasm] + H2O [cytoplasm] => ADP [cytoplasm] + L-cysteinylglycine [cytoplasm] + H+ [cytoplasm] + phosphate [cytoplasm]

114. Chloramphenicol diffusion extracellular to periplasm
   Chloramphenicol [extracellular] <=> Chloramphenicol [periplasm]

115. Cholate diffusion extracellular to periplasm
   Cholate [extracellular] <=> Cholate [periplasm]

116. Choline diffusion extracellular to periplasm
   Choline [extracellular] <=> Choline [periplasm]

117. choline transport via proton symport, reversible, periplasmatic
   Choline [periplasm] + H+ [periplasm] <=> Choline [cytoplasm] + H+ [cytoplasm]

118. Citrate diffusion extracellular to periplasm
   Citrate [extracellular] <=> Citrate [periplasm]

119. citrate transport in via proton symport, periplasmatic
   Citrate [periplasm] + H+ [periplasm] => Citrate [cytoplasm] + H+ [cytoplasm]

120. iron (III) dicitrate transport via ABC system, periplasmatic
   ATP [cytoplasm] + 2 Citrate [periplasm] + Fe3+ [periplasm] + H2O [cytoplasm] => ADP [cytoplasm] + 2 Citrate [cytoplasm] + Fe3+ [cytoplasm] + H+ [cytoplasm] + phosphate [cytoplasm]

121. Chloride diffusion extracellular to periplasm
   Chloride [extracellular] <=> Chloride [periplasm]

122. Major Facilitator(MFS) TCDB:2.A.1.14.6, periplasmatic
   Chloride [periplasm] <=> Chloride [cytoplasm]

123. carbon dioxide diffusion extracellular to periplasm
   CO2 [extracellular] <=> CO2 [periplasm]

124. CO2 Transporter via Diffusion, periplasmatic
   CO2 [periplasm] <=> CO2 [cytoplasm]

125. Co2+ diffusion extracellular to periplasm
   Co2+ [extracellular] <=> Co2+ [periplasm]

126. cobalt transport in/out via permease (no H+), periplasmatic
   Co2+ [cytoplasm] <=> Co2+ [periplasm]

127. cytosine diffusion extracellular to periplasm
   cytosine [extracellular] <=> cytosine [periplasm]

128. cytosine transport in via proton symport, periplasmatic
   cytosine [periplasm] + H+ [periplasm] => cytosine [cytoplasm] + H+ [cytoplasm]

129. Cu2+ diffusion extracellular to periplasm
   Cu2+ [extracellular] <=> Cu2+ [periplasm]

130. Copper transport via ABC system, periplasmatic
   ATP [cytoplasm] + Cu2+ [periplasm] + H2O [cytoplasm] => ADP [cytoplasm] + Cu2+ [cytoplasm] + H+ [cytoplasm] + phosphate [cytoplasm]

131. Copper export via ATPase, periplasmatic
   ATP [cytoplasm] + Cu2+ [cytoplasm] + H2O [cytoplasm] => ADP [cytoplasm] + Cu2+ [periplasm] + H+ [cytoplasm] + phosphate [cytoplasm]

132. Cytidine diffusion extracellular to periplasm
   Cytidine [extracellular] <=> Cytidine [periplasm]

133. Cytidine Transport in via Proton Symport, Reversible, periplasmatic
   Cytidine [periplasm] + H+ [periplasm] <=> Cytidine [cytoplasm] + H+ [cytoplasm]

134. Clonazepam diffusion extracellular to periplasm
   Clonazepam [extracellular] <=> Clonazepam [periplasm]

135. diacetyl transport out via proton antiport, periplasmatic
   Diacetyl [cytoplasm] + H+ [periplasm] => Diacetyl [periplasm] + H+ [cytoplasm]

136. Diacetyl diffusion extracellular to periplasm
   Diacetyl [extracellular] <=> Diacetyl [periplasm]

137. 2-deoxyadenosine diffusion extracellular to periplasm
   2-deoxyadenosine [extracellular] <=> 2-deoxyadenosine [periplasm]

138. deoxyadenosine transport in via proton symport reversible, periplasmatic
   2-deoxyadenosine [periplasm] + H+ [periplasm] <=> 2-deoxyadenosine [cytoplasm] + H+ [cytoplasm]

139. deoxycholic acid diffusion extracellular to periplasm
   deoxycholic acid [extracellular] <=> deoxycholic acid [periplasm]

140. Deoxycytidine diffusion extracellular to periplasm
   Deoxycytidine [extracellular] <=> Deoxycytidine [periplasm]

141. deoxycytidine transport in via proton symport reversible, periplasmatic
   Deoxycytidine [periplasm] + H+ [periplasm] <=> Deoxycytidine [cytoplasm] + H+ [cytoplasm]

142. Gemcitabine diffusion extracellular to periplasm
   Gemcitabine [extracellular] <=> Gemcitabine [periplasm]

143. Cytidine Deaminase (Gemcitabine), periplasmatic
   Gemcitabine + H2O + H+ => 2,2-Difluorodeoxyuridine + Ammonium  (periplasm)

144. 2,2-Difluorodeoxyuridine diffusion extracellular to periplasm
   2,2-Difluorodeoxyuridine [extracellular] <=> 2,2-Difluorodeoxyuridine [periplasm]

145. glycochenodeoxycholate diffusion extracellular to periplasm
   glycochenodeoxycholate [extracellular] <=> glycochenodeoxycholate [periplasm]

146. Deoxyguanosine diffusion extracellular to periplasm
   Deoxyguanosine [extracellular] <=> Deoxyguanosine [periplasm]

147. deoxyguanosine transport in via proton symport, periplasmatic
   Deoxyguanosine [periplasm] + H+ [periplasm] => Deoxyguanosine [cytoplasm] + H+ [cytoplasm]

148. 2,3-dihydroxicinnamic acid diffusion extracellular to periplasm
   2,3-dihydroxicinnamic acid [extracellular] <=> 2,3-dihydroxicinnamic acid [periplasm]

149. 2,3-dihydroxicinnamic acid transport in via proton symport reversible, periplasmatic
   2,3-dihydroxicinnamic acid [periplasm] + H+ [periplasm] <=> 2,3-dihydroxicinnamic acid [cytoplasm] + H+ [cytoplasm]

150. 3-(2,3-Dihydroxyphenyl)propanoate diffusion extracellular to periplasm
   3-(2,3-Dihydroxyphenyl)propanoate [extracellular] <=> 3-(2,3-Dihydroxyphenyl)propanoate [periplasm]

151. 3-(2,3-Dihydroxyphenyl)propanoate transport in via proton symport reversible, periplasmatic
   3-(2,3-Dihydroxyphenyl)propanoate [periplasm] + H+ [periplasm] <=> 3-(2,3-Dihydroxyphenyl)propanoate [cytoplasm] + H+ [cytoplasm]

152. Deoxyinosine diffusion extracellular to periplasm
   Deoxyinosine [extracellular] <=> Deoxyinosine [periplasm]

153. deoxyinosine transport in via proton symport, periplasmatic
   Deoxyinosine [periplasm] + H+ [periplasm] => Deoxyinosine [cytoplasm] + H+ [cytoplasm]

154. Dimethyl sulfoxide diffusion extracellular to periplasm
   Dimethyl sulfoxide [extracellular] <=> Dimethyl sulfoxide [periplasm]

155. Dimethyl sulfide diffusion extracellular to periplasm
   Dimethyl sulfide [extracellular] <=> Dimethyl sulfide [periplasm]

156. 2-deoxy-D-ribose diffusion extracellular to periplasm
   2-deoxy-D-ribose [extracellular] <=> 2-deoxy-D-ribose [periplasm]

157. Deoxyribose transport via ABC system, periplasmatic
   ATP [cytoplasm] + 2-deoxy-D-ribose [periplasm] + H2O [cytoplasm] => ADP [cytoplasm] + 2-deoxy-D-ribose [cytoplasm] + H+ [cytoplasm] + phosphate [cytoplasm]

158. Deoxyuridine diffusion extracellular to periplasm
   Deoxyuridine [extracellular] <=> Deoxyuridine [periplasm]

159. deoxyuridine transport in via proton symport, periplasmatic
   Deoxyuridine [periplasm] + H+ [periplasm] => Deoxyuridine [cytoplasm] + H+ [cytoplasm]

160. etha[c] diffusion extracellular to periplasm
   Ethanolamine [extracellular] <=> Ethanolamine [periplasm]

161. Ethanolamine transport in via proton symport, periplasmatic
   Ethanolamine [periplasm] + H+ [periplasm] => Ethanolamine [cytoplasm] + H+ [cytoplasm]

162. ethanesulfonate diffusion extracellular to periplasm
   ethanesulfonate [extracellular] <=> ethanesulfonate [periplasm]

163. ethanesulfonate transport via ABC system, periplasmatic
   ATP [cytoplasm] + ethanesulfonate [periplasm] + H2O [cytoplasm] => ADP [cytoplasm] + ethanesulfonate [cytoplasm] + H+ [cytoplasm] + phosphate [cytoplasm]

164. ethanol diffusion extracellular to periplasm
   Ethanol [extracellular] <=> Ethanol [periplasm]

165. ethanol reversible transport via proton symport, periplasmatic
   Ethanol [periplasm] + H+ [periplasm] <=> Ethanol [cytoplasm] + H+ [cytoplasm]

166. formaldehyde diffusion extracellular to periplasm
   formaldehyde [extracellular] <=> formaldehyde [periplasm]

167. Free Diffusion, periplasmatic
   formaldehyde [periplasm] <=> formaldehyde [cytoplasm]

168. 5-Fluorocytosine diffusion extracellular to periplasm
   5-Fluorocytosine [extracellular] <=> 5-Fluorocytosine [periplasm]

169. 5-fluorocytosine transport via Faciliated Diffusion, periplasmatic
   5-Fluorocytosine [periplasm] <=> 5-Fluorocytosine [cytoplasm]

170. Fe2+ diffusion extracellular to periplasm
   Fe2+ [extracellular] <=> Fe2+ [periplasm]

171. iron (II) transport via ABC system, periplasmatic
   ATP [cytoplasm] + Fe2+ [periplasm] + H2O [cytoplasm] => ADP [cytoplasm] + Fe2+ [cytoplasm] + H+ [cytoplasm] + phosphate [cytoplasm]

172. Fe3+ diffusion extracellular to periplasm
   Fe3+ [extracellular] <=> Fe3+ [periplasm]

173. iron (III) transport via ABC system, periplasmatic, EC 3.6.3.30
   ATP [cytoplasm] + Fe3+ [periplasm] + H2O [cytoplasm] => ADP [cytoplasm] + Fe3+ [cytoplasm] + H+ [cytoplasm] + phosphate [cytoplasm]

174. iron III transport, periplasmatic
   Fe3+ [periplasm] => Fe3+ [cytoplasm]

175. Ferrichrome diffusion extracellular to periplasm
   Ferrichrome [extracellular] <=> Ferrichrome [periplasm]

176. Ferrichrome transport via ABC module, periplasmatic, EC 3.6.3.34
   ATP [cytoplasm] + Ferrichrome [periplasm] + H2O [cytoplasm] => ADP [cytoplasm] + Ferrichrome [cytoplasm] + H+ [cytoplasm] + phosphate [cytoplasm]

177. Formate diffusion extracellular to periplasm
   Formate [extracellular] <=> Formate [periplasm]

178. formate transport in via proton symport, periplasmatic
   Formate [periplasm] + H+ [periplasm] <=> Formate [cytoplasm] + H+ [cytoplasm]

179. D-Fructose diffusion extracellular to periplasm
   D-Fructose [extracellular] <=> D-Fructose [periplasm]

180. D-fructose transport via PEP:Pyr PTS, periplasmatic
   D-Fructose [periplasm] + Phosphoenolpyruvate [cytoplasm] => D-Fructose 1-phosphate [cytoplasm] + Pyruvate [cytoplasm]

181. Transport of D-Fructose via Uniport, periplasmatic
   D-Fructose [periplasm] <=> D-Fructose [cytoplasm]

182. L-Fucose 1-phosphate diffusion extracellular to periplasm
   L-Fucose 1-phosphate [extracellular] <=> L-Fucose 1-phosphate [periplasm]

183. Fucose 1-phosphate transport via phosphate antiport, periplasmatic
   L-Fucose 1-phosphate [periplasm] + 2 phosphate [cytoplasm] <=> L-Fucose 1-phosphate [cytoplasm] + 2 phosphate [periplasm]

184. L-fucose diffusion extracellular to periplasm
   L-fucose [extracellular] <=> L-fucose [periplasm]

185. L-fucose transport via proton symport (2 per proton), periplasmatic
   2 L-fucose [periplasm] + H+ [periplasm] <=> 2 L-fucose [cytoplasm] + H+ [cytoplasm]

186. Fumarate diffusion extracellular to periplasm
   Fumarate [extracellular] <=> Fumarate [periplasm]

187. Fumarate transport via proton symport (2 H), periplasmatic
   Fumarate [periplasm] + 2 H+ [periplasm] => Fumarate [cytoplasm] + 2 H+ [cytoplasm]

188. Fumarate transport via diffusion, periplasmatic
   Fumarate [cytoplasm] <=> Fumarate [periplasm]

189. D-Glucose 6-phosphate diffusion extracellular to periplasm
   D-Glucose 6-phosphate [extracellular] <=> D-Glucose 6-phosphate [periplasm]

190. Glucose-6-phosphate transport via phosphate antiport, periplasmatic
   D-Glucose 6-phosphate [periplasm] + 2 phosphate [cytoplasm] => D-Glucose 6-phosphate [cytoplasm] + 2 phosphate [periplasm]

191. D-Galactonate diffusion extracellular to periplasm
   D-Galactonate [extracellular] <=> D-Galactonate [periplasm]

192. D-galactonate transport via proton symport, reversible, periplasmatic
   D-Galactonate [periplasm] + H+ [periplasm] <=> D-Galactonate [cytoplasm] + H+ [cytoplasm]

193. D-Galactarate diffusion extracellular to periplasm
   D-Galactarate [extracellular] <=> D-Galactarate [periplasm]

194. galactarate transport in via proton symport, periplasmatic
   D-Galactarate [periplasm] + H+ [periplasm] <=> D-Galactarate [cytoplasm] + H+ [cytoplasm]

195. galactitol diffusion extracellular to periplasm
   galactitol [extracellular] <=> galactitol [periplasm]

196. Galactitol transport via PEP:Pyr PTS, periplasmatic
   galactitol [periplasm] + Phosphoenolpyruvate [cytoplasm] => Galactitol 1-phosphate [cytoplasm] + Pyruvate [cytoplasm]

197. galacturonate transport in via proton symport, periplasmatic
   D-Galacturonate [cytoplasm] + H+ [cytoplasm] <=> D-Galacturonate [periplasm] + H+ [periplasm]

198. D-Galacturonate diffusion extracellular to periplasm
   D-Galacturonate [extracellular] <=> D-Galacturonate [periplasm]

199. D-Galactose diffusion extracellular to periplasm
   D-Galactose [extracellular] <=> D-Galactose [periplasm]

200. D-galactose transport via ABC system, periplasmatic, EC 3.6.3.17
   ATP [cytoplasm] + D-Galactose [periplasm] + H2O [cytoplasm] => ADP [cytoplasm] + D-Galactose [cytoplasm] + H+ [cytoplasm] + phosphate [cytoplasm]

201. Galactose Transport (Uniport), periplasmatic
   D-Galactose [periplasm] <=> D-Galactose [cytoplasm]

202. D-Galactose Transport via Proton Symport, periplasmatic
   D-Galactose [periplasm] + 2 H+ [periplasm] => D-Galactose [cytoplasm] + 2 H+ [cytoplasm]

203. D-Glucosamine diffusion extracellular to periplasm
   D-Glucosamine [extracellular] <=> D-Glucosamine [periplasm]

204. D-glucosamine transport via PEP:Pyr PTS, periplasmatic
   D-Glucosamine [periplasm] + Phosphoenolpyruvate [cytoplasm] => D-Glucosamine 6-phosphate [cytoplasm] + Pyruvate [cytoplasm]

205. Glycocholate diffusion extracellular to periplasm
   glycocholate [extracellular] <=> glycocholate [periplasm]

206. D-gluconate diffusion extracellular to periplasm
   D-gluconate [extracellular] <=> D-gluconate [periplasm]

207. D-gluconate transport via proton symport, reversible, periplasmatic
   D-gluconate [periplasm] + H+ [periplasm] <=> D-gluconate [cytoplasm] + H+ [cytoplasm]

208. D-glucarate(2-) diffusion extracellular to periplasm
   D-glucarate(2-) [extracellular] <=> D-glucarate(2-) [periplasm]

209. glucarate transport in via proton symport, periplasmatic
   D-glucarate(2-) [periplasm] + H+ [periplasm] <=> D-glucarate(2-) [cytoplasm] + H+ [cytoplasm]

210. D-glucuronate diffusion extracellular to periplasm
   D-glucuronate [extracellular] <=> D-glucuronate [periplasm]

211. glucuronate transport in via proton symport, periplasmatic
   D-glucuronate [periplasm] + H+ [periplasm] <=> D-glucuronate [cytoplasm] + H+ [cytoplasm]

212. D-glucose diffusion extracellular to periplasm
   D-glucose [extracellular] <=> D-glucose [periplasm]

213. D-glucose transport via ABC system, periplasmatic, EC 3.6.3.17
   ATP [cytoplasm] + D-glucose [periplasm] + H2O [cytoplasm] => ADP [cytoplasm] + D-glucose [cytoplasm] + H+ [cytoplasm] + phosphate [cytoplasm]

214. D-glucose transport via PEP:Pyr PTS, periplasmatic
   D-glucose [periplasm] + Phosphoenolpyruvate [cytoplasm] => D-Glucose 6-phosphate [cytoplasm] + Pyruvate [cytoplasm]

215. D-glucose transport in via proton symport, periplasmatic
   D-glucose [periplasm] + H+ [periplasm] => D-glucose [cytoplasm] + H+ [cytoplasm]

216. L-glutamine diffusion extracellular to periplasm
   L-glutamine [extracellular] <=> L-glutamine [periplasm]

217. L-glutamine transport via ABC system, periplasmatic, EC 3.6.3.21
   ATP [cytoplasm] + L-glutamine [periplasm] + H2O [cytoplasm] => ADP [cytoplasm] + L-glutamine [cytoplasm] + H+ [cytoplasm] + phosphate [cytoplasm]

218. L-glutamate diffusion extracellular to periplasm
   L-glutamate [extracellular] <=> L-glutamate [periplasm]

219. L-glutamate transport via ABC system, periplasmatic, EC 3.6.3.21
   ATP [cytoplasm] + L-glutamate [periplasm] + H2O [cytoplasm] => ADP [cytoplasm] + L-glutamate [cytoplasm] + H+ [cytoplasm] + phosphate [cytoplasm]

220. L-glutamate transport via proton symport, reversible, periplasmatic
   L-glutamate [periplasm] + H+ [periplasm] <=> L-glutamate [cytoplasm] + H+ [cytoplasm]

221. Major Facilitator (Mfs) Tcdb:2.A.18.6.3, periplasmatic
   L-glutamate [periplasm] + Sodium [periplasm] => L-glutamate [cytoplasm] + Sodium [cytoplasm]

222. Glycyl-L-asparagine diffusion extracellular to periplasm
   Glycyl-L-asparagine [extracellular] <=> Glycyl-L-asparagine [periplasm]

223. Glycyl-L-asparagine transport via ABC system, periplasmatic
   ATP [cytoplasm] + Glycyl-L-asparagine [periplasm] + H2O [cytoplasm] => ADP [cytoplasm] + Glycyl-L-asparagine [cytoplasm] + H+ [cytoplasm] + phosphate [cytoplasm]

224. Glycyl-L-aspartate diffusion extracellular to periplasm
   Glycyl-L-aspartate [extracellular] <=> Glycyl-L-aspartate [periplasm]

225. Glycyl-L-aspartate transport via ABC system, periplasmatic
   ATP [cytoplasm] + Glycyl-L-aspartate [periplasm] + H2O [cytoplasm] => ADP [cytoplasm] + Glycyl-L-aspartate [cytoplasm] + H+ [cytoplasm] + phosphate [cytoplasm]

226. glycine betaine diffusion extracellular to periplasm
   glycine betaine [extracellular] <=> glycine betaine [periplasm]

227. Glycine betaine transport via ABC system, periplasmatic
   ATP [cytoplasm] + glycine betaine [periplasm] + H2O [cytoplasm] => ADP [cytoplasm] + glycine betaine [cytoplasm] + H+ [cytoplasm] + phosphate [cytoplasm]

228. Glycine betaine transport via proton symport, reversible, periplasmatic
   glycine betaine [periplasm] + H+ [periplasm] <=> glycine betaine [cytoplasm] + H+ [cytoplasm]

229. Glycerol 3-phosphate diffusion extracellular to periplasm
   Glycerol 3-phosphate [extracellular] <=> Glycerol 3-phosphate [periplasm]

230. sn-Glycerol 3-phosphate transport via ABC system, periplasmatic, EC 3.6.3.20
   ATP [cytoplasm] + Glycerol 3-phosphate [periplasm] + H2O [cytoplasm] => ADP [cytoplasm] + Glycerol 3-phosphate [cytoplasm] + H+ [cytoplasm] + phosphate [cytoplasm]

231. glycerol-3-phosphate transport in via proton symport irreversible, periplasmatic
   Glycerol 3-phosphate [periplasm] + H+ [periplasm] => Glycerol 3-phosphate [cytoplasm] + H+ [cytoplasm]

232. Gly-Cys diffusion extracellular to periplasm
   Gly-Cys [extracellular] <=> Gly-Cys [periplasm]

233. Gly-Cys ABC transporter, periplasmatic
   ATP [cytoplasm] + Gly-Cys [periplasm] + H2O [cytoplasm] => ADP [cytoplasm] + Gly-Cys [cytoplasm] + H+ [cytoplasm] + phosphate [cytoplasm]

234. Glycerol diffusion extracellular to periplasm
   Glycerol [extracellular] <=> Glycerol [periplasm]

235. Glycerol Transport via Channel, periplasmatic
   Glycerol [cytoplasm] <=> Glycerol [periplasm]

236. Glycyl-L-glutamine diffusion extracellular to periplasm
   Glycyl-L-glutamine [extracellular] <=> Glycyl-L-glutamine [periplasm]

237. Glycyl-L-glutamine transport via ABC system, periplasmatic
   ATP [cytoplasm] + Glycyl-L-glutamine [periplasm] + H2O [cytoplasm] => ADP [cytoplasm] + Glycyl-L-glutamine [cytoplasm] + H+ [cytoplasm] + phosphate [cytoplasm]

238. Glycyl-L-glutamate diffusion extracellular to periplasm
   Glycyl-L-glutamate [extracellular] <=> Glycyl-L-glutamate [periplasm]

239. Glycyl-L-glutamate transport via ABC system, periplasmatic
   ATP [cytoplasm] + Glycyl-L-glutamate [periplasm] + H2O [cytoplasm] => ADP [cytoplasm] + Glycyl-L-glutamate [cytoplasm] + H+ [cytoplasm] + phosphate [cytoplasm]

240. Glycylleucine diffusion extracellular to periplasm
   Glycylleucine [extracellular] <=> Glycylleucine [periplasm]

241. Transport of Glycylleucine by the Apical Pept1 Amino Acid Transporters, periplasmatic
   Glycylleucine [periplasm] + H+ [periplasm] => Glycylleucine [cytoplasm] + H+ [cytoplasm]

242. Glycyl-L-methionine diffusion extracellular to periplasm
   Glycyl-L-methionine [extracellular] <=> Glycyl-L-methionine [periplasm]

243. Glycyl-L-methionine transport via ABC system, periplasmatic
   ATP [cytoplasm] + Glycyl-L-methionine [periplasm] + H2O [cytoplasm] => ADP [cytoplasm] + Glycyl-L-methionine [cytoplasm] + H+ [cytoplasm] + phosphate [cytoplasm]

244. Glycylphenylalanine diffusion extracellular to periplasm
   Glycylphenylalanine [extracellular] <=> Glycylphenylalanine [periplasm]

245. Glycyl-L-phenylalanine transport via ABC system, periplasmatic
   ATP [cytoplasm] + Glycylphenylalanine [periplasm] + H2O [cytoplasm] => ADP [cytoplasm] + Glycylphenylalanine [cytoplasm] + H+ [cytoplasm] + phosphate [cytoplasm]

Subsystem: Transport, periplasmatic